KBase model GCF_000195315.1, a genome-scale metabolic model of Coriobacterium glomerans PW2: subsystems with one or two reactions
The model file names no subsystems; reactions are grouped by the subsystem or pathway that their identifiers have in BiGG, VMH, KEGG or MetaCyc, so a group may be only a fragment of its pathway.

1. D-arabinose-5-phosphate aldose-ketose-isomerase, EC 5.3.1.13
   D-Arabinose5-phosphate ⇌ D-Ribulose5-phosphate  (cytosol)
   Genes: CORGL_RS07970
Subsystem: superpathway of (Kdo)2-lipid A biosynthesis

1. diphosphate phosphohydrolase, EC 3.6.1.1
   H2O + PPi → 2 Phosphate + H+  (cytosol)
   Genes: CORGL_RS07745
Subsystem: (aminomethyl)phosphonate degradation

1. O3-acetyl-L-serine:thiosulfate 2-amino-2-carboxyethyltransferase (reducing, L-cysteine-forming), EC 2.5.1.47, 2.5.1.49
   H2S2O3 + O-Acetyl-L-serine + trdrd → Acetate + H+ + Sulfite + L-Cysteine + trdox  (cytosol)
   Genes: CORGL_RS03195
Subsystem: Cysteine Metabolism

1. ATP:acetate phosphotransferase, EC 2.7.2.1, 2.7.2.15
   ATP + Acetate ⇌ ADP + Acetylphosphate  (cytosol)
   Genes: CORGL_RS03775
2. acetyl-CoA:phosphate acetyltransferase, EC 2.3.1.8
   Phosphate + Acetyl-CoA ⇌ CoA + Acetylphosphate  (cytosol)
   Genes: CORGL_RS03780
Subsystem: Taurine and hypotaurine metabolism

1. H2Ot5
   H2O [cytosol] → H2O [extracellular space]
Subsystem: Transport, Vacuolar

1. dihydroorotic acid (menaquinone-8), EC 1.3.3.1
   S-Dihydroorotate + Menaquinone 8 → Orotate + Menaquinol 8  (cytosol)
   Genes: CORGL_RS05250 and CORGL_RS05255
Subsystem: Purine and Pyrimidine Biosynthesis

1. UDP-N-acetyl-D-mannosamine:N-acetyl-beta-D-glucosaminyldiphosphoundecaprenol beta-1,4-N-acetylmannosaminyltransferase, EC 2.4.1.187
   UDP-N-acetyl-D-mannosamine + Undecaprenyl diphospho N-acetyl-glucosamine ⇌ UDP + N-Acetyl-beta-D-mannosaminyl-1,4-N-acetyl-D- glucosaminyldiphosphoundecaprenol  (cytosol)
   Genes: CORGL_RS06105
Subsystem: poly(ribitol phosphate) wall teichoic acid biosynthesis I (B. subtilis)

1. acyl-CoA:sn-glycerol-3-phosphate 1-O-acyltransferase, EC 2.3.1.15
   Glycerol-3-phosphate + strcoa → CoA + 1-octadecanoyl-sn-glycerol 3-phosphate  (cytosol)
   Genes: CORGL_RS04650 and CORGL_RS05380
Subsystem: superpathway of phospholipid biosynthesis I (bacteria)

1. Undecaprenyl-diphospho-N-acetylmuramoyl-(N-acetylglucosamine)-, EC 6.3.1.2
   ATP + NH3 + Undecaprenyl-diphospho-N-acetylmuramoyl-(N-acetylglucosamine)-L-alanyl-D-glutamyl-L-lysyl-D-alanyl-D-alanine → ADP + Phosphate + H+ + Undecaprenyl-diphospho-N-acetylmuramoyl-(N-acetylglucosamine)-L-alanyl-D-glutaminyl-L-lysyl-D-alanyl-D-alanine  (cytosol)
   Genes: CORGL_RS07490
Subsystem: Peptidoglycan Metabolism

1. 6-Amino-2-oxohexanoate cyclation
   2-Oxo-6-aminocaproate → H2O + H+ + delta1-Piperideine-2-carboxylate  (cytosol)
Subsystem: Lysine degradation

1. fumarate reductase, EC 1.3.99.1
   Fumarate + Menaquinol 8 ⇌ Succinate + Menaquinone 8  (cytosol)
   Genes: CORGL_RS02760 or CORGL_RS02760
2. fumarate reductase, EC 1.3.99.1
   Fumarate + 2-Demethylmenaquinol 8 ⇌ Succinate + 2-Demethylmenaquinone 8  (cytosol)
   Genes: CORGL_RS02760 or CORGL_RS02760
Subsystem: Citric Acid Cycle

1. Farnesyl diphosphate:Isopentenyl diphosphate farnesyl cistransferase, EC 2.5.1.-
   Isopentenyldiphosphate + Farnesyldiphosphate → PPi + H+ + trans,trans,cis-Geranylgeranyl diphosphate  (cytosol)
   Genes: CORGL_RS04520
Subsystem: rubber biosynthesis

1. rxn02527, EC 1.1.1.-
   NADH + H+ + Butanal ⇌ NAD + n-Butanol  (cytosol)
   Genes: CORGL_RS03360
Subsystem: Butanoate metabolism

1. Phosphoenolpyruvate:glycerone phosphotransferase, EC 2.7.1.121
   Phosphoenolpyruvate + Glycerone ⇌ Pyruvate + Glycerone-phosphate  (cytosol)
   Genes: CORGL_RS02520 or CORGL_RS02520 or CORGL_RS02515 or CORGL_RS02520 or CORGL_RS02505
Subsystem: glycerol degradation V

1. L-cysteinylglycine dipeptidase, EC 3.4.11.1, 3.4.11.2, 3.4.11.23
   H2O + Cys-Gly ⇌ Glycine + L-Cysteine  (cytosol)
   Genes: CORGL_RS06700 or CORGL_RS05090
2. glutathione gamma-glutamylaminopeptidase, EC 2.3.2.2, 3.4.19.13
   L-Glutamate + Cys-Gly → H2O + GSH  (cytosol)
Subsystem: Glutathione metabolism

1. rxn11040, EC 1.1.1.343, 1.1.1.44
   NAD + 6-Phospho-D-gluconate ⇌ NADH + CO2 + D-Ribulose5-phosphate  (cytosol)
   Genes: CORGL_RS07810
Subsystem: heterolactic fermentation

1. F(1)-ATPase, EC 3.6.3.14, 7.1.2.2
   ADP [cytosol] + Phosphate [cytosol] + 4 H+ [extracellular space] ⇌ H2O [cytosol] + ATP [cytosol] + 3 H+ [cytosol]
   Genes: CORGL_RS00970 and CORGL_RS00960 and CORGL_RS00975
Subsystem: ATP biosynthesis

1. 6-phospho-beta-glucosidase
   H2O + Salicin-6P → D-glucose-6-phosphate + Saligenin  (cytosol)
   Genes: CORGL_RS08225 and CORGL_RS05980 and CORGL_RS00820 and CORGL_RS07455 and CORGL_RS08050 and CORGL_RS08060 and CORGL_RS07425
Subsystem: Carbohydrates and related molecules

1. alanine racemase, EC 5.1.1.1
   L-Alanine ⇌ D-Alanine  (cytosol)
   Genes: CORGL_RS01035
2. D-AlanineD-Alanine ligase (ADP-forming), EC 6.3.2.4
   ATP + 2 D-Alanine → ADP + Phosphate + H+ + Ala-Ala  (cytosol)
Subsystem: D-Alanine metabolism

1. UDP-N-acetyl-D-glucosamine:undecaprenyl-phosphate N-acetyl-D-glucosamine phosphotransferase, EC 2.7.8.33
   UDP-N-acetylglucosamine + Undecaprenylphosphate ⇌ UMP + Undecaprenyl diphospho N-acetyl-glucosamine  (cytosol)
   Genes: CORGL_RS03400
Subsystem: enterobacterial common antigen biosynthesis

1. fumarate reductase complex (i.e. FRD, involved in anaerobic respiration, repressed in aerobic respiration), EC 1.3.5.1, 1.3.99.1
   Succinate + Ubiquinone-8 ⇌ Fumarate + Ubiquinol-8  (cytosol)
   Genes: CORGL_RS02760 or CORGL_RS02760
Subsystem: aerobic respiration I (cytochrome c)

1. L-aspartate 1-carboxy-lyase (beta-alanine-forming), EC 4.1.1.11, 4.1.1.15
   L-Aspartate + H+ → CO2 + beta-Alanine  (cytosol)
   Genes: CORGL_RS04315
2. (R)-Pantoate:beta-alanine ligase (AMP-forming), EC 6.3.2.1
   ATP + beta-Alanine + Pantoate → PPi + AMP + 2 H+ + PAN  (cytosol)
   Genes: CORGL_RS04310
Subsystem: beta-Alanine metabolism

1. Succinate:(acceptor) oxidoreductase, EC 1.3.99.1
   Fumarate + FADH2 → FAD + Succinate + H+  (cytosol)
   Genes: CORGL_RS02760
Subsystem: Carbon fixation pathways in prokaryotes

1. adenylate kinase (Inorganic triphosphate)
   AMP + Triphosphate ⇌ ADP + PPi  (cytosol)
   Genes: CORGL_RS06705
Subsystem: Nucleotide Metabolism

1. (S)-dihydroorotate:quinone oxidoreductase, EC 1.3.3.1, 1.3.5.2
   S-Dihydroorotate + Ubiquinone-8 → Orotate + Ubiquinol-8  (cytosol)
   Genes: CORGL_RS05250 and CORGL_RS05255
Subsystem: superpathway of histidine, purine, and pyrimidine biosynthesis

1. cellobiose transport via PEP:Pyr PTS
   Phosphoenolpyruvate [cytosol] + CELB [extracellular space] ⇌ Pyruvate [cytosol] + cellobiose 6-phoshate [cytosol]
   Genes: (CORGL_RS08985 and CORGL_RS04815 and CORGL_RS08685 and CORGL_RS02585 and CORGL_RS08065 and CORGL_RS08075 and CORGL_RS07605 and CORGL_RS05985 and CORGL_RS00545 and CORGL_RS07445 and CORGL_RS02710 and CORGL_RS08290 and CORGL_RS05990 and CORGL_RS07430) or (CORGL_RS05995 and CORGL_RS07440 and CORGL_RS00550 and CORGL_RS02690 and CORGL_RS02580 and CORGL_RS07600 and CORGL_RS08285 and CORGL_RS08070)
Subsystem: Transport, periplasmatic

1. stearoyl-CoA desaturase (n-C18:0CoA -> n-C18:1CoA)
   2 H2O + NADP + Octadecenoyl-CoA → NADPH + O2 + 2 H+ + strcoa  (cytosol)
Subsystem: Fatty Acid Metabolism

1. potassium transport out via proton antiport, EC 2.A.37.-.-
   H+ [cytosol] + K+ [extracellular space] → H+ [extracellular space] + K+ [cytosol]
Subsystem: Channel-type facilitator

1. salicylate,NADPH:oxygen oxidoreductase (5-hydroxylating), EC 1.14.13.-
   H2O + NADP + Gentisate → NADPH + O2 + H+ + SALC  (cytosol)
Subsystem: Naphthalene degradation

1. acetyl-CoA:acetoacetyl-CoA C-acetyltransferase (thioester-hydrolysing, carboxymethyl-forming), EC 2.3.3.10, 4.1.3.5
   H2O + Acetyl-CoA + Acetoacetyl-CoA → CoA + H+ + HMG-CoA  (cytosol)
2. succinyl-CoA:acetoacetate CoA-transferase, EC 2.8.3.5
   Succinate + Acetoacetyl-CoA → Succinyl-CoA + Acetoacetate  (cytosol)
Subsystem: Synthesis and degradation of ketone bodies

1. Isocitrate:NAD+ oxidoreductase (decarboxylating), EC 1.1.1.286, 1.1.1.41
   NAD + Isocitrate → NADH + CO2 + 2-Oxoglutarate  (cytosol)
Subsystem: Citrate cycle (TCA cycle)

1. trans-hexaprenyltranstransferase, EC 2.5.1.-, 2.5.1.30
   Isopentenyldiphosphate + all-trans-Hexaprenyl diphosphate → PPi + H+ + all-trans-Heptaprenyl diphosphate  (cytosol)
Subsystem: Teichoic acid biosynthesis

1. Fatty acid biosynthesis (n-C18:0)
   8 H2O + 16 NADP + 7 CO2 + 7 ACP + Octadecanoyl-ACP → 16 NADPH + 15 H+ + Acetoacetyl-ACP + 7 Malonyl-acyl-carrierprotein-  (cytosol)
Subsystem: Fatty acid synthesis

1. Anthranilate,NADPH:oxygen oxidoreductase (1,2-hydroxylating, deaminating, decarboxylating), EC 1.14.12.1
   NADP + CO2 + NH3 + Catechol → NADPH + O2 + 3 H+ + Anthranilate  (cytosol)
Subsystem: Aminobenzoate degradation

1. carbonate hydro-lyase (carbon-dioxide-forming), EC 4.2.1.1
   H2O + CO2 → H+ + H2CO3  (cytosol)
Subsystem: Nitrogen metabolism

1. ketol-acid reductoisomerase (2-Acetolactate), EC 1.1.1.86
   NADPH + H+ + 2-Aceto-2-hydroxybutanoate → NADP + 2,3-Dihydroxy-3-methylvalerate  (cytosol)
Subsystem: superpathway of branched chain amino acid biosynthesis

1. 4-hydroxybenzaldehyde:NAD+ oxidoreductase, EC 1.2.1.28, 1.2.1.64
   H2O + NAD + p-Hydroxybenzaldehyde → NADH + 2 H+ + 4-Hydroxybenzoate  (cytosol)
Subsystem: Toluene degradation

1. L-homocysteine hydrogen-sulfide-lyase (deaminating; 2-oxobutanoate-forming), EC 4.4.1.2
   NH3 + H+ + 2-Oxobutyrate + H2S → H2O + Homocysteine  (cytosol)
Subsystem: Sulfur metabolism

1. diaminopimelate dehydrogenase
   NADPH + NH3 + 2 H+ + tetrahydrodipicolinate → NADP + meso-2,6-Diaminopimelate  (cytosol)
Subsystem: Threonine and Lysine Metabolism

1. rxn07759, EC 1.13.12.-
   H2O + NAD + Formaldehyde + XAN → NADH + O2 + H+ + 1-Methylxanthine  (cytosol)
2. rxn07766, EC 1.13.12.-
   H2O + NADP + Formaldehyde + 1-Methylxanthine → NADPH + O2 + H+ + Theophylline  (cytosol)
Subsystem: Caffeine metabolism

1. Benzene-1,2,4-triol:oxygen 1,2-oxidoreductase (decyclizing), EC 1.13.11.37
   2 H+ + Maleylacetate → O2 + Hydroxyquinol  (cytosol)
2. phenol,NADPH:oxygen oxidoreductase (2-hydroxylating), EC 1.14.13.-
   H2O + NADP + Hydroxyquinol → NADPH + O2 + H+ + Quinol  (cytosol)
Subsystem: Chlorocyclohexane and chlorobenzene degradation

1. isochorismate pyruvate-lyase (salicylate-forming), EC 4.2.99.21
   Pyruvate + SALC → Isochorismate  (cytosol)
Subsystem: Biosynthesis of siderophore group nonribosomal peptides

1. calcium transport in/out via proton antiporter, EC 2.A.19.-.-
   Ca2+ [extracellular space] + H+ [cytosol] → Ca2+ [cytosol] + H+ [extracellular space]
Subsystem: Transport, extracellular

1. salicylate synthase
   Pyruvate + SALC → Chorismate  (cytosol)
Subsystem: Membrane Metabolism

1. L-Aspartate-4-semialdehyde hydro-lyase (adding pyruvate and cyclizing), EC 4.2.1.52
   Pyruvate + L-Aspartate4-semialdehyde → 2 H2O + H+ + Dihydrodipicolinate  (cytosol)
Subsystem: L-lysine biosynthesis I